ATP-driven transport in Burkholderia gladioli
Subsystem of Burkholderia.gladioli_15_model (LanCong07/maize), a genome-scale metabolic model of Burkholderia gladioli. It holds 10 reactions and 1 gene.
The model file names no subsystems; reactions are grouped by the subsystem or pathway that their identifiers have in BiGG, VMH, KEGG or MetaCyc, so a group may be only a fragment of its pathway.

1. L-arginine transport via ABC system (ARGabc), EC 3.6.3.21
   L-Arginine [extracellular space] + ATP [cytosol] + H2O [cytosol] -> ADP [cytosol] + L-Arginine [cytosol] + H+ [cytosol] + Phosphate [cytosol]
   Genes: bin1_SPAdes_re_assembly_contigs_fa_92
   Rhea 29879, 29880; MetaNetX MNXR95952

2. L-asparagine transport via ABC system (ASNabc)
   L-Asparagine [extracellular space] + ATP [cytosol] + H2O [cytosol] -> ADP [cytosol] + L-Asparagine [cytosol] + H+ [cytosol] + Phosphate [cytosol]
   Genes: bin1_SPAdes_re_assembly_contigs_fa_92
   MetaNetX MNXR96065

3. Glycine transport via ABC system (GLYabc)
   ATP [cytosol] + Glycine [extracellular space] + H2O [cytosol] -> ADP [cytosol] + Glycine [cytosol] + H+ [cytosol] + Phosphate [cytosol]
   Genes: bin1_SPAdes_re_assembly_contigs_fa_92
   MetaNetX MNXR100367

4. L-lysine transport via ABC system (LYSabc), EC 3.6.3.21
   ATP [cytosol] + H2O [cytosol] + L-Lysine [extracellular space] -> ADP [cytosol] + H+ [cytosol] + L-Lysine [cytosol] + Phosphate [cytosol]
   Genes: bin1_SPAdes_re_assembly_contigs_fa_92
   Rhea 29887, 29888; MetaNetX MNXR101265

5. PHEabc
   ATP [cytosol] + H2O [cytosol] + L-Phenylalanine [extracellular space] -> ADP [cytosol] + H+ [cytosol] + L-Phenylalanine [cytosol] + Phosphate [cytosol]
   Genes: bin1_SPAdes_re_assembly_contigs_fa_92

6. L-serine transport via ABC system (SERabc)
   ATP [cytosol] + H2O [cytosol] + L-Serine [extracellular space] -> ADP [cytosol] + H+ [cytosol] + Phosphate [cytosol] + L-Serine [cytosol]
   Genes: bin1_SPAdes_re_assembly_contigs_fa_92
   MetaNetX MNXR104351

7. TAGabc
   ATP [cytosol] + H2O [cytosol] + D-Tagaturonate [extracellular space] -> ADP [cytosol] + 2 H+ [cytosol] + Phosphate [cytosol] + D-Tagaturonate [cytosol]

8. L-threonine transport via ABC system (THRabc)
   ATP [cytosol] + H2O [cytosol] + L-Threonine [extracellular space] -> ADP [cytosol] + H+ [cytosol] + Phosphate [cytosol] + L-Threonine [cytosol]
   Genes: bin1_SPAdes_re_assembly_contigs_fa_92
   MetaNetX MNXR104849

9. TRPabc
   ATP [cytosol] + H2O [cytosol] + L-Tryptophan [extracellular space] -> ADP [cytosol] + H+ [cytosol] + Phosphate [cytosol] + L-Tryptophan [cytosol]
   Genes: bin1_SPAdes_re_assembly_contigs_fa_92

10. TYRabc
   ATP [cytosol] + H2O [cytosol] + L-Tyrosine [extracellular space] -> ADP [cytosol] + H+ [cytosol] + Phosphate [cytosol] + L-Tyrosine [cytosol]
   Genes: bin1_SPAdes_re_assembly_contigs_fa_92